Folate Metabolism in Escherichia coli (genome 562.15196)
Subsystem of BiGGr 562_15196, a genome-scale metabolic model of Escherichia coli (genome 562.15196). It holds 7 reactions and 8 genes.
The model file names no subsystems; reactions are grouped by the subsystem or pathway that their identifiers have in BiGG, VMH, KEGG or MetaCyc, so a group may be only a fragment of its pathway.

- (Z)-1,2-ethenediol + H2O + NAD(1-) → glycolate + 2 hydron + NADH(2-) in the cytosol. Glycolaldehyde dehydrogenase (EC 1.2.1.21), encoded by AOILFCCJ_03952.
- H2O + (6R)-5,10-methenyltetrahydrofolate ⇌ (6R)-10-formyltetrahydrofolate(2-) + hydron in the cytosol. methenyltetrahydrofolate cyclohydrolase (EC 1.5.1.15, 3.5.4.9), encoded by AOILFCCJ_00253. Rhea 23700.
- (6R)-10-formyltetrahydrofolate(2-) + H2O → formate + hydron + (6S)-5,6,7,8-tetrahydrofolate(2-) in the cytosol. formyltetrahydrofolate deformylase (EC 3.5.1.10), encoded by AOILFCCJ_04106. Rhea 19833.
- ATP(4-) + formate + (6S)-5,6,7,8-tetrahydrofolate(2-) → (6R)-10-formyltetrahydrofolate(2-) + ADP(3-) + phosphate in the cytosol. formate-tetrahydrofolate ligase (EC 6.3.4.3), no gene assigned. Rhea 20221.
- glycine + NAD(1-) + (6S)-5,6,7,8-tetrahydrofolate(2-) → CO2 + (6R)-5,10-methylenetetrahydrofolate(2-) + NADH(2-) + ammonium in the cytosol. Glycine Cleavage System (EC 1.4.4.2, 1.8.1.4, 2.1.2.10), encoded by AOILFCCJ_02420 and AOILFCCJ_02421 and AOILFCCJ_00620 and AOILFCCJ_02419. Rhea 27758.
- (6R)-5,10-methylenetetrahydrofolate(2-) + NADP(3-) ⇌ (6R)-5,10-methenyltetrahydrofolate + NADPH(4-) in the cytosol. methylenetetrahydrofolate dehydrogenase (NADP) (EC 1.5.1.5), encoded by AOILFCCJ_00253. Rhea 22812.
- H2O + (6R)-5,10-methenyltetrahydrofolate → (6S)-5-formyltetrahydrofolate(2-) + hydron in the cytosol. Aminomethyltransferase (EC 2.1.2.10), encoded by AOILFCCJ_02774. Rhea 34767.